Fatty acid synthesis in Escherichia coli KTE84
Subsystem of AGORA2 Escherichia coli KTE84, a genome-scale metabolic model of Escherichia coli KTE84, version 2.01. It holds 133 reactions and 15 genes.

- 10-methyl-trans-undec-2-enoyl-ACP + H+ + NADH -> 10-methyl-undecanoyl-ACP + NAD+ in the cytosol. 10-methyl-trans-undec-2-enoyl-ACPNAD+ oxidoreductase (A-specific) (EC 1.3.1.9), encoded by A1W3_RS12480.
- 10-methyl-undecanoyl-ACP + H+ + Malonyl-[acyl-carrier protein] -> 12-methyl-3-oxo-tridecanoyl-ACP + acyl carrier protein + CO2 in the cytosol. 10-methyl-undecanoyl-ACPmalonyl-[acyl-carrier-protein] C-acyltransferase (decarboxylating) (EC 2.3.1.41), encoded by A1W3_RS13330 and A1W3_RS13350.
- 12-methyl-3-oxo-tridecanoyl-ACP + H+ + NADPH <-> 12-methyl-3-hydroxy-tridecanoyl-ACP + NADP+ in the cytosol. 12-methyl-3-oxo-tridecanoyl-ACPNADP+ oxidoreductase (EC 1.1.1.100), encoded by A1W3_RS13340 or A1W3_RS19365.
- acyl carrier protein + CO2 + H2O + Myristoyl-ACP (n-C14:0ACP) + 2 NADP+ -> Dodecanoyl-ACP (n-C12:0ACP) + 3 H+ + Malonyl-[acyl-carrier protein] + 2 NADPH in the cytosol. Fatty-acyl-ACP synthase (n-C14:0ACP), reversed, no gene assigned.
- Dodecanoyl-ACP (n-C12:0ACP) + H+ + Malonyl-[acyl-carrier protein] -> 3-Oxotetradecanoyl-[acyl-carrier protein] + acyl carrier protein + CO2 in the cytosol. 3-oxoacyl-[acyl-carrier-protein] synthase (n-C14:0) (EC 2.3.1.41), encoded by (A1W3_RS13350 and A1W3_RS13330) or A1W3_RS07725.
- 3-Oxotetradecanoyl-[acyl-carrier protein] + H+ + NADPH <-> (R)-3-Hydroxytetradecanoyl-[acyl-carrier protein] + NADP+ in the cytosol. 3-oxoacyl-[acyl-carrier-protein] reductase (n-C14:0) (EC 1.1.1.100), encoded by A1W3_RS19365 or A1W3_RS13340.
- (R)-3-Hydroxytetradecanoyl-[acyl-carrier protein] -> H2O + trans-Tetradec-2-enoyl-[acyl-carrier protein] in the cytosol. 3-hydroxyacyl-[acyl-carrier-protein] dehydratase (n-C14:0) (EC 4.2.1.59), no gene assigned.
- H+ + NADH + trans-Tetradec-2-enoyl-[acyl-carrier protein] -> Myristoyl-ACP (n-C14:0ACP) + NAD+ in the cytosol. enoyl-[acyl-carrier-protein] reductase (NADH) (n-C14:0) (EC 1.3.1.9), encoded by A1W3_RS12480.
- H+ + Malonyl-[acyl-carrier protein] + Myristoyl-ACP (n-C14:0ACP) -> 3-Oxohexadecanoyl-[acyl-carrier protein] + acyl carrier protein + CO2 in the cytosol. 3-oxoacyl-[acyl-carrier-protein] synthase (n-C16:0) (EC 2.3.1.41), encoded by (A1W3_RS13330 and A1W3_RS13350) or A1W3_RS07725.
- 3-Oxohexadecanoyl-[acyl-carrier protein] + H+ + NADPH <-> R-3-hydroxypalmitoyl-[acyl-carrier protein] + NADP+ in the cytosol. 3-oxoacyl-[acyl-carrier-protein] reductase (n-C16:0) (EC 1.1.1.100), encoded by A1W3_RS13340 or A1W3_RS19365.
- R-3-hydroxypalmitoyl-[acyl-carrier protein] -> H2O + trans-Hexadec-2-enoyl-[acyl-carrier protein] in the cytosol. 3-hydroxyacyl-[acyl-carrier-protein] dehydratase (n-C16:0) (EC 4.2.1.59), no gene assigned.
- H+ + NADH + trans-Hexadec-2-enoyl-[acyl-carrier protein] -> NAD+ + Palmitoyl-ACP (n-C16:0ACP) in the cytosol. enoyl-[acyl-carrier-protein] reductase (NADH) (n-C16:0) (EC 1.3.1.9), encoded by A1W3_RS12480.
- H+ + Malonyl-[acyl-carrier protein] + Palmitoyl-ACP (n-C16:0ACP) -> 3-Oxooctadecanoyl-[acyl-carrier protein] + acyl carrier protein + CO2 in the cytosol. 3-oxoacyl-[acyl-carrier-protein] synthase (n-C18:0) (EC 2.3.1.41), encoded by A1W3_RS13350 and A1W3_RS13330.
- 3-Oxooctadecanoyl-[acyl-carrier protein] + H+ + NADPH <-> (R)-3-Hydroxyoctadecanoyl-[acyl-carrier protein] + NADP+ in the cytosol. 3-oxoacyl-[acyl-carrier-protein] reductase (n-C18:0) (EC 1.1.1.100), encoded by A1W3_RS19365 or A1W3_RS13340.
- (R)-3-Hydroxyoctadecanoyl-[acyl-carrier protein] -> H2O + trans-octadec-2-enoyl-[acyl-carrier protein] in the cytosol. 3-hydroxyacyl-[acyl-carrier-protein] dehydratase (n-C18:0) (EC 4.2.1.59), no gene assigned.
- H+ + NADH + trans-octadec-2-enoyl-[acyl-carrier protein] -> NAD+ + Octadecanoyl-ACP (n-C18:0ACP) in the cytosol. enoyl-[acyl-carrier-protein] reductase (NADH) (n-C18:0) (EC 1.3.1.9), encoded by A1W3_RS12480.
- H+ + Malonyl-[acyl-carrier protein] + Octanoyl-ACP (n-C8:0ACP) -> 3-Oxodecanoyl-[acyl-carrier protein] + acyl carrier protein + CO2 in the cytosol. 3-oxoacyl-[acyl-carrier-protein] synthase (n-C10:0) (EC 2.3.1.41), encoded by (A1W3_RS13350 and A1W3_RS13330) or A1W3_RS07725.
- 3-Oxodecanoyl-[acyl-carrier protein] + H+ + NADPH <-> (R)-3-Hydroxydecanoyl-[acyl-carrier protein] + NADP+ in the cytosol. 3-oxoacyl-[acyl-carrier-protein] reductase (n-C10:0) (EC 1.1.1.100), encoded by A1W3_RS19365 or A1W3_RS13340.
- (R)-3-Hydroxydecanoyl-[acyl-carrier protein] -> H2O + trans-Dec-2-enoyl-[acyl-carrier protein] in the cytosol. 3-hydroxyacyl-[acyl-carrier-protein] dehydratase (n-C10:0) (EC 4.2.1.59), no gene assigned.
- H+ + NADH + trans-Dec-2-enoyl-[acyl-carrier protein] -> Decanoyl-ACP (n-C10:0ACP) + NAD+ in the cytosol. enoyl-[acyl-carrier-protein] reductase (NADH) (n-C10:0) (EC 1.3.1.9), encoded by A1W3_RS12480.
- Decanoyl-ACP (n-C10:0ACP) + H+ + Malonyl-[acyl-carrier protein] -> 3-Oxododecanoyl-[acyl-carrier protein] + acyl carrier protein + CO2 in the cytosol. 3-oxoacyl-[acyl-carrier-protein] synthase (n-C12:0) (EC 2.3.1.41), encoded by (A1W3_RS13330 and A1W3_RS13350) or A1W3_RS07725.
- 3-Oxododecanoyl-[acyl-carrier protein] + H+ + NADPH <-> (R)-3-Hydroxydodecanoyl-[acyl-carrier protein] + NADP+ in the cytosol. 3-oxoacyl-[acyl-carrier-protein] reductase (n-C12:0) (EC 1.1.1.100), encoded by A1W3_RS13340 or A1W3_RS19365.
- (R)-3-Hydroxydodecanoyl-[acyl-carrier protein] -> H2O + trans-Dodec-2-enoyl-[acyl-carrier protein] in the cytosol. 3-hydroxyacyl-[acyl-carrier-protein] dehydratase (n-C12:0) (EC 4.2.1.59), no gene assigned.
- H+ + NADH + trans-Dodec-2-enoyl-[acyl-carrier protein] -> Dodecanoyl-ACP (n-C12:0ACP) + NAD+ in the cytosol. enoyl-[acyl-carrier-protein] reductase (NADH) (n-C12:0) (EC 1.3.1.9), encoded by A1W3_RS12480.
- 10-methyl-dodecanoyl-ACP + H+ + Malonyl-[acyl-carrier protein] -> 12-methyl-3-oxo-tetra-decanoyl-ACP + acyl carrier protein + CO2 in the cytosol. 10-methyl-dodecanoyl-ACPmalonyl-[acyl-carrier-protein] C-acyltransferase (decarboxylating) (EC 2.3.1.41), encoded by A1W3_RS13350 and A1W3_RS13330.
- 12-methyl-3-oxo-tetra-decanoyl-ACP + H+ + NADPH <-> 12-methyl-3-hydroxy-tetra-decanoyl-ACP + NADP+ in the cytosol. 12-methyl-3-oxo-tetra-decanoyl-ACPNADP+ oxidoreductase (EC 1.1.1.100), encoded by A1W3_RS19365 or A1W3_RS13340.
- 12-methyl-3-hydroxy-tetra-decanoyl-ACP -> 12-methyl-trans-tetra-dec-2-enoyl-ACP + H2O in the cytosol. 12-methyl-3-hydroxy-tetra-decanoyl-ACP hydro-lyase (EC 4.2.1.59), no gene assigned.
- 12-methyl-trans-tetra-dec-2-enoyl-ACP + H+ + NADH -> 12-methyl-tetra-decanoyl-ACP + NAD+ in the cytosol. 12-methyl-trans-tetra-dec-2-enoyl-ACPNAD+ oxidoreductase (A-specific) (EC 1.3.1.9), encoded by A1W3_RS12480.
- 12-methyl-tetra-decanoyl-ACP + H+ + Malonyl-[acyl-carrier protein] -> 14-methyl-3-oxo-hexa-decanoyl-ACP + acyl carrier protein + CO2 in the cytosol. 12-methyl-tetra-decanoyl-ACPmalonyl-[acyl-carrier-protein] C-acyltransferase (decarboxylating) (EC 2.3.1.41), encoded by A1W3_RS13350 and A1W3_RS13330.
- 14-methyl-3-oxo-hexa-decanoyl-ACP + H+ + NADPH <-> 14-methyl-3-hydroxy-hexa-decanoyl-ACP + NADP+ in the cytosol. 14-methyl-3-oxo-hexa-decanoyl-ACPNADP+ oxidoreductase (EC 1.1.1.100), encoded by A1W3_RS19365 or A1W3_RS13340.
- 14-methyl-3-hydroxy-hexa-decanoyl-ACP -> 14-methyl-trans-hexa-dec-2-enoyl-ACP + H2O in the cytosol. 14-methyl-3-hydroxy-hexa-decanoyl-ACP hydro-lyase (EC 4.2.1.59), no gene assigned.
- 14-methyl-trans-hexa-dec-2-enoyl-ACP + H+ + NADH -> 14-methyl-hexa-decanoyl-ACP + NAD+ in the cytosol. 14-methyl-trans-hexa-dec-2-enoyl-ACPNAD+ oxidoreductase (A-specific) (EC 1.3.1.9), encoded by A1W3_RS12480.
- 11-methyl-dodecanoyl-ACP + H+ + Malonyl-[acyl-carrier protein] -> 13-methyl-3-oxo-tetra-decanoyl-ACP + acyl carrier protein + CO2 in the cytosol. 11-methyl-dodecanoyl-ACPmalonyl-[acyl-carrier-protein] C-acyltransferase (decarboxylating) (EC 2.3.1.41), encoded by A1W3_RS13330 and A1W3_RS13350.
- 13-methyl-3-oxo-tetra-decanoyl-ACP + H+ + NADPH <-> 13-methyl-3-hydroxy-tetra-decanoyl-ACP + NADP+ in the cytosol. 13-methyl-3-oxo-tetra-decanoyl-ACPNADP+ oxidoreductase (EC 1.1.1.100), encoded by A1W3_RS19365 or A1W3_RS13340.
- 13-methyl-3-hydroxy-tetra-decanoyl-ACP -> 13-methyl-trans-tetra-dec-2-enoyl-ACP + H2O in the cytosol. 13-methyl-3-hydroxy-tetra-decanoyl-ACP hydro-lyase (EC 4.2.1.59), no gene assigned.
- 13-methyl-trans-tetra-dec-2-enoyl-ACP + H+ + NADH -> 13-methyl-tetra-decanoyl-ACP + NAD+ in the cytosol. 13-methyl-trans-tetra-dec-2-enoyl-ACPNAD+ oxidoreductase (A-specific) (EC 1.3.1.9), encoded by A1W3_RS12480.
- 13-methyl-tetra-decanoyl-ACP + H+ + Malonyl-[acyl-carrier protein] -> 15-methyl-3-oxo-hexa-decanoyl-ACP + acyl carrier protein + CO2 in the cytosol. 13-methyl-tetra-decanoyl-ACPmalonyl-[acyl-carrier-protein] C-acyltransferase (decarboxylating) (EC 2.3.1.41), encoded by A1W3_RS13330 and A1W3_RS13350.
- 15-methyl-3-oxo-hexa-decanoyl-ACP + H+ + NADPH <-> 15-methyl-3-hydroxy-hexa-decanoyl-ACP + NADP+ in the cytosol. 15-methyl-3-oxo-hexa-decanoyl-ACPNADP+ oxidoreductase (EC 1.1.1.100), encoded by A1W3_RS13340 or A1W3_RS19365.
- 15-methyl-3-hydroxy-hexa-decanoyl-ACP -> 15-methyl-trans-hexa-dec-2-enoyl-ACP + H2O in the cytosol. 15-methyl-3-hydroxy-hexa-decanoyl-ACP hydro-lyase (EC 4.2.1.59), no gene assigned.
- 15-methyl-trans-hexa-dec-2-enoyl-ACP + H+ + NADH -> 15-methyl-hexa-decanoyl-ACP + NAD+ in the cytosol. 15-methyl-trans-hexa-dec-2-enoyl-ACPNAD+ oxidoreductase (A-specific) (EC 1.3.1.9), encoded by A1W3_RS12480.
- 12-methyl-tridecanoyl-ACP + H+ + Malonyl-[acyl-carrier protein] -> 14-methyl-3-oxo-pentadecanoyl-ACP + acyl carrier protein + CO2 in the cytosol. 12-methyl-tridecanoyl-ACPmalonyl-[acyl-carrier-protein] C-acyltransferase (decarboxylating) (EC 2.3.1.41), encoded by A1W3_RS13330 and A1W3_RS13350.
- 14-methyl-3-oxo-pentadecanoyl-ACP + H+ + NADPH <-> 14-methyl-3-hydroxy-pentadecanoyl-ACP + NADP+ in the cytosol. 14-methyl-3-oxo-pentadecanoyl-ACPNADP+ oxidoreductase (EC 1.1.1.100), encoded by A1W3_RS19365 or A1W3_RS13340.
- 2-methylpropionyl-ACP,isobutyryl-ACP + H+ + Malonyl-[acyl-carrier protein] -> 4-methyl-3-oxo-pentanoyl-ACP + acyl carrier protein + CO2 in the cytosol. 2-methylpropionyl-ACPmalonyl-[acyl-carrier-protein] C-acyltransferase (decarboxylating) (EC 2.3.1.41), encoded by A1W3_RS13330 and A1W3_RS13350.
- 4-methyl-3-oxo-pentanoyl-ACP + H+ + NADPH <-> 4-methyl-3-hydroxy-pentanoyl-ACP + NADP+ in the cytosol. 4-methyl-3-oxo-pentanoyl-ACPNADP+ oxidoreductase (EC 1.1.1.100), encoded by A1W3_RS13340 or A1W3_RS19365.
- 3-methylbutanoyl-ACP,isovaleryl-ACP + H+ + Malonyl-[acyl-carrier protein] -> 5-methyl-3-oxo-hexanoyl-ACP + acyl carrier protein + CO2 in the cytosol. 3-methylbutanoyl-ACPmalonyl-[acyl-carrier-protein] C-acyltransferase (decarboxylating) (EC 2.3.1.41), encoded by A1W3_RS13330 and A1W3_RS13350.
- 5-methyl-3-oxo-hexanoyl-ACP + H+ + NADPH <-> 5-methyl-3-hydroxy-hexanoyl-ACP + NADP+ in the cytosol. 5-methyl-3-oxo-hexanoyl-ACPNADP+ oxidoreductase (EC 1.1.1.100), encoded by A1W3_RS13340 or A1W3_RS19365.
- 5-methyl-3-hydroxy-hexanoyl-ACP -> 5-methyl-trans-hex-2-enoyl-ACP + H2O in the cytosol. 5-methyl-3-hydroxy-hexanoyl-ACP hydro-lyase (EC 4.2.1.59), no gene assigned.
- 5-methyl-trans-hex-2-enoyl-ACP + H+ + NADH -> 5-methyl-hexanoyl-ACP + NAD+ in the cytosol. 5-methyl-trans-hex-2-enoyl-ACPNAD+ oxidoreductase (A-specific) (EC 1.3.1.9), encoded by A1W3_RS12480.
- 5-methyl-hexanoyl-ACP + H+ + Malonyl-[acyl-carrier protein] -> 7-methyl-3-oxo-octanoyl-ACP + acyl carrier protein + CO2 in the cytosol. 5-methyl-hexanoyl-ACPmalonyl-[acyl-carrier-protein] C-acyltransferase (decarboxylating) (EC 2.3.1.41), encoded by A1W3_RS13350 and A1W3_RS13330.
- 7-methyl-3-oxo-octanoyl-ACP + H+ + NADPH <-> 7-methyl-3-hydroxy-octanoyl-ACP + NADP+ in the cytosol. 7-methyl-3-oxo-octanoyl-ACPNADP+ oxidoreductase (EC 1.1.1.100), encoded by A1W3_RS13340 or A1W3_RS19365.
- 7-methyl-3-hydroxy-octanoyl-ACP -> 7-methyl-trans-oct-2-enoyl-ACP + H2O in the cytosol. 7-methyl-3-hydroxy-octanoyl-ACP hydro-lyase (EC 4.2.1.59), no gene assigned.
- 7-methyl-trans-oct-2-enoyl-ACP + H+ + NADH -> 7-methyl-octanoyl-ACP + NAD+ in the cytosol. 7-methyl-trans-oct-2-enoyl-ACPNAD+ oxidoreductase (A-specific) (EC 1.3.1.9), encoded by A1W3_RS12480.
- 7-methyl-octanoyl-ACP + H+ + Malonyl-[acyl-carrier protein] -> 9-methyl-3-oxo-decanoyl-ACP + acyl carrier protein + CO2 in the cytosol. 7-methyl-octanoyl-ACPmalonyl-[acyl-carrier-protein] C-acyltransferase (decarboxylating) (EC 2.3.1.41), encoded by A1W3_RS13350 and A1W3_RS13330.
- 9-methyl-3-oxo-decanoyl-ACP + H+ + NADPH <-> 9-methyl-3-hydroxy-decanoyl-ACP + NADP+ in the cytosol. 9-methyl-3-oxo-decanoyl-ACPNADP+ oxidoreductase (EC 1.1.1.100), encoded by A1W3_RS13340 or A1W3_RS19365.
- 9-methyl-3-hydroxy-decanoyl-ACP -> 9-methyl-trans-dec-2-enoyl-ACP + H2O in the cytosol. 9-methyl-3-hydroxy-decanoyl-ACP hydro-lyase (EC 4.2.1.59), no gene assigned.
- 9-methyl-trans-dec-2-enoyl-ACP + H+ + NADH -> 9-methyl-decanoyl-ACP + NAD+ in the cytosol. 9-methyl-trans-dec-2-enoyl-ACPNAD+ oxidoreductase (A-specific) (EC 1.3.1.9), encoded by A1W3_RS12480.
- 9-methyl-decanoyl-ACP + H+ + Malonyl-[acyl-carrier protein] -> 11-methyl-3-oxo-dodecanoyl-ACP + acyl carrier protein + CO2 in the cytosol. 9-methyl-decanoyl-ACPmalonyl-[acyl-carrier-protein] C-acyltransferase (decarboxylating) (EC 2.3.1.41), encoded by A1W3_RS13330 and A1W3_RS13350.
- 11-methyl-3-oxo-dodecanoyl-ACP + H+ + NADPH <-> 11-methyl-3-hydroxy-dodecanoyl-ACP + NADP+ in the cytosol. 11-methyl-3-oxo-dodecanoyl-ACPNADP+ oxidoreductase (EC 1.1.1.100), encoded by A1W3_RS13340 or A1W3_RS19365.
- 11-methyl-3-hydroxy-dodecanoyl-ACP -> 11-methyl-trans-dodec-2-enoyl-ACP + H2O in the cytosol. 11-methyl-3-hydroxy-dodecanoyl-ACP hydro-lyase (EC 4.2.1.59), no gene assigned.
- 11-methyl-trans-dodec-2-enoyl-ACP + H+ + NADH -> 11-methyl-dodecanoyl-ACP + NAD+ in the cytosol. 11-methyl-trans-dodec-2-enoyl-ACPNAD+ oxidoreductase (A-specific) (EC 1.3.1.9), encoded by A1W3_RS12480.
- 2-methylbutanoyl-ACP,2-methylbutyryl-ACP + H+ + Malonyl-[acyl-carrier protein] -> 4-methyl-3-oxo-hexanoyl-ACP + acyl carrier protein + CO2 in the cytosol. 4-methyl-3-oxo-hexanoyl-ACPmalonyl-[acyl-carrier-protein] C-acyltransferase (decarboxylating) (EC 2.3.1.41), encoded by A1W3_RS13350 and A1W3_RS13330.
- 4-methyl-3-oxo-hexanoyl-ACP + H+ + NADPH <-> 4-methyl-3-hydroxy-hexanoyl-ACP + NADP+ in the cytosol. 4-methyl-3-oxo-hexanoyl-ACPNADP+ oxidoreductase (EC 1.1.1.100), encoded by A1W3_RS19365 or A1W3_RS13340.
- 4-methyl-3-hydroxy-hexanoyl-ACP -> 4-methyl-trans-hex-2-enoyl-ACP + H2O in the cytosol. 4-methyl-3-hydroxy-hexanoyl-ACP hydro-lyase (EC 4.2.1.59), no gene assigned.
- 4-methyl-trans-hex-2-enoyl-ACP + H+ + NADH -> 4-methyl-hexanoyl-ACP + NAD+ in the cytosol. 4-methyl-trans-hex-2-enoyl-ACPNAD+ oxidoreductase (A-specific) (EC 1.3.1.9), encoded by A1W3_RS12480.
- 4-methyl-hexanoyl-ACP + H+ + Malonyl-[acyl-carrier protein] -> 6-methyl-3-oxo-octanoyl-ACP + acyl carrier protein + CO2 in the cytosol. 4-methyl-hexanoyl-ACPmalonyl-[acyl-carrier-protein] C-acyltransferase (decarboxylating) (EC 2.3.1.41), encoded by A1W3_RS13330 and A1W3_RS13350.
- 6-methyl-3-oxo-octanoyl-ACP + H+ + NADPH <-> 6-methyl-3-hydroxy-octanoyl-ACP + NADP+ in the cytosol. 6-methyl-3-oxo-octanoyl-ACPNADP+ oxidoreductase (EC 1.1.1.100), encoded by A1W3_RS19365 or A1W3_RS13340.
- 6-methyl-3-hydroxy-octanoyl-ACP -> 6-methyl-trans-oct-2-enoyl-ACP + H2O in the cytosol. 6-methyl-3-hydroxy-octanoyl-ACP hydro-lyase (EC 4.2.1.59), no gene assigned.
- 6-methyl-trans-oct-2-enoyl-ACP + H+ + NADH -> 6-methyl-octanoyl-ACP + NAD+ in the cytosol. 6-methyl-trans-oct-2-enoyl-ACPNAD+ oxidoreductase (A-specific) (EC 1.3.1.9), encoded by A1W3_RS12480.
- 6-methyl-octanoyl-ACP + H+ + Malonyl-[acyl-carrier protein] -> 8-methyl-3-oxo-decanoyl-ACP + acyl carrier protein + CO2 in the cytosol. 6-methyl-octanoyl-ACPmalonyl-[acyl-carrier-protein] C-acyltransferase (decarboxylating) (EC 2.3.1.41), encoded by A1W3_RS13350 and A1W3_RS13330.
- 8-methyl-3-oxo-decanoyl-ACP + H+ + NADPH <-> 8-methyl-3-hydroxy-decanoyl-ACP + NADP+ in the cytosol. 8-methyl-3-oxo-decanoyl-ACPNADP+ oxidoreductase (EC 1.1.1.100), encoded by A1W3_RS19365 or A1W3_RS13340.
- 8-methyl-3-hydroxy-decanoyl-ACP -> 8-methyl-trans-dec-2-enoyl-ACP + H2O in the cytosol. 8-methyl-3-hydroxy-decanoyl-ACP hydro-lyase (EC 4.2.1.59), no gene assigned.
- 8-methyl-trans-dec-2-enoyl-ACP + H+ + NADH -> 8-methyl-decanoyl-ACP + NAD+ in the cytosol. 8-methyl-trans-dec-2-enoyl-ACPNAD+ oxidoreductase (A-specific) (EC 1.3.1.9), encoded by A1W3_RS12480.
- 8-methyl-decanoyl-ACP + H+ + Malonyl-[acyl-carrier protein] -> 10-methyl-3-oxo-dodecanoyl-ACP + acyl carrier protein + CO2 in the cytosol. 8-methyl-decanoyl-ACPmalonyl-[acyl-carrier-protein] C-acyltransferase (decarboxylating) (EC 2.3.1.41), encoded by A1W3_RS13330 and A1W3_RS13350.
- 10-methyl-3-oxo-dodecanoyl-ACP + H+ + NADPH <-> 10-methyl-3-hydroxy-dodecanoyl-ACP + NADP+ in the cytosol. 10-methyl-3-oxo-dodecanoyl-ACPNADP+ oxidoreductase (EC 1.1.1.100), encoded by A1W3_RS13340 or A1W3_RS19365.
- 10-methyl-3-hydroxy-dodecanoyl-ACP -> 10-methyl-trans-dodec-2-enoyl-ACP + H2O in the cytosol. 10-methyl-3-hydroxy-dodecanoyl-ACP hydro-lyase (EC 4.2.1.59), no gene assigned.
- 10-methyl-trans-dodec-2-enoyl-ACP + H+ + NADH -> 10-methyl-dodecanoyl-ACP + NAD+ in the cytosol. 10-methyl-trans-dodec-2-enoyl-ACPNAD+ oxidoreductase (A-specific) (EC 1.3.1.9), encoded by A1W3_RS12480.
- 4-methyl-pentanoyl-ACP + H+ + Malonyl-[acyl-carrier protein] -> 6-methyl-3-oxo-heptanoyl-ACP + acyl carrier protein + CO2 in the cytosol. 4-methyl-pentanoyl-ACPmalonyl-[acyl-carrier-protein] C-acyltransferase (decarboxylating) (EC 2.3.1.41), encoded by A1W3_RS13350 and A1W3_RS13330.
- 6-methyl-3-oxo-heptanoyl-ACP + H+ + NADPH <-> 6-methyl-3-hydroxy-heptanoyl-ACP + NADP+ in the cytosol. 6-methyl-3-oxo-heptanoyl-ACPNADP+ oxidoreductase (EC 1.1.1.100), encoded by A1W3_RS13340 or A1W3_RS19365.
- Butyryl-ACP (n-C4:0ACP) + H+ + Malonyl-[acyl-carrier protein] -> 3-Oxohexanoyl-[acyl-carrier protein] + acyl carrier protein + CO2 in the cytosol. 3-oxoacyl-[acyl-carrier-protein] synthase (n-C6:0) (EC 2.3.1.41), encoded by (A1W3_RS13330 and A1W3_RS13350) or A1W3_RS07725.
- 3-Oxohexanoyl-[acyl-carrier protein] + H+ + NADPH <-> (R)-3-Hydroxyhexanoyl-[acyl-carrier protein] + NADP+ in the cytosol. 3-oxoacyl-[acyl-carrier-protein] reductase (n-C6:0) (EC 1.1.1.100), encoded by A1W3_RS19365 or A1W3_RS13340.
- (R)-3-Hydroxyhexanoyl-[acyl-carrier protein] -> H2O + trans-Hex-2-enoyl-[acyl-carrier protein] in the cytosol. 3-hydroxyacyl-[acyl-carrier-protein] dehydratase (n-C6:0) (EC 4.2.1.59), no gene assigned.
- H+ + NADH + trans-Hex-2-enoyl-[acyl-carrier protein] -> Hexanoyl-ACP (n-C6:0ACP) + NAD+ in the cytosol. enoyl-[acyl-carrier-protein] reductase (NADH) (n-C6:0) (EC 1.3.1.9), encoded by A1W3_RS12480.
- H+ + Hexanoyl-ACP (n-C6:0ACP) + Malonyl-[acyl-carrier protein] -> 3-Oxooctanoyl-[acyl-carrier protein] + acyl carrier protein + CO2 in the cytosol. 3-oxoacyl-[acyl-carrier-protein] synthase (n-C8:0) (EC 2.3.1.41), encoded by (A1W3_RS13350 and A1W3_RS13330) or A1W3_RS07725.
- 3-Oxooctanoyl-[acyl-carrier protein] + H+ + NADPH <-> (R)-3-Hydroxyoctanoyl-[acyl-carrier protein] + NADP+ in the cytosol. 3-oxoacyl-[acyl-carrier-protein] reductase (n-C8:0) (EC 1.1.1.100), encoded by A1W3_RS19365 or A1W3_RS13340.
- (R)-3-Hydroxyoctanoyl-[acyl-carrier protein] -> H2O + trans-Oct-2-enoyl-[acyl-carrier protein] in the cytosol. 3-hydroxyacyl-[acyl-carrier-protein] dehydratase (n-C8:0) (EC 4.2.1.59), no gene assigned.
- H+ + NADH + trans-Oct-2-enoyl-[acyl-carrier protein] -> NAD+ + Octanoyl-ACP (n-C8:0ACP) in the cytosol. enoyl-[acyl-carrier-protein] reductase (NADH) (n-C8:0) (EC 1.3.1.9), encoded by A1W3_RS12480.
- 6-methyl-heptanoyl-ACP + H+ + Malonyl-[acyl-carrier protein] -> 8-methyl-3-oxo-nonanoyl-ACP + acyl carrier protein + CO2 in the cytosol. 6-methyl-heptanoyl-ACPmalonyl-[acyl-carrier-protein] C-acyltransferase (decarboxylating) (EC 2.3.1.41), encoded by A1W3_RS13330 and A1W3_RS13350.
- 8-methyl-3-oxo-nonanoyl-ACP + H+ + NADPH <-> 8-methyl-3-hydroxy-nonanoyl-ACP + NADP+ in the cytosol. 8-methyl-3-oxo-nonanoyl-ACPNADP+ oxidoreductase (EC 1.1.1.100), encoded by A1W3_RS19365 or A1W3_RS13340.
- 8-methyl-nonanoyl-ACP + H+ + Malonyl-[acyl-carrier protein] -> 10-methyl-3-oxo-undecanoyl-ACP + acyl carrier protein + CO2 in the cytosol. 8-methyl-nonanoyl-ACPmalonyl-[acyl-carrier-protein] C-acyltransferase (decarboxylating) (EC 2.3.1.41), encoded by A1W3_RS13350 and A1W3_RS13330.
- 10-methyl-3-oxo-undecanoyl-ACP + H+ + NADPH <-> 10-methyl-3-hydroxy-undecanoyl-ACP + NADP+ in the cytosol. 10-methyl-3-oxo-undecanoyl-ACPNADP+ oxidoreductase (EC 1.1.1.100), encoded by A1W3_RS13340 or A1W3_RS19365.
- Acetyl-ACP + H+ + Malonyl-[acyl-carrier protein] -> acyl carrier protein + Acetoacetyl-ACP + CO2 in the cytosol. beta-ketoacyl-ACP synthase (EC 2.3.1.41), encoded by (A1W3_RS13350 and A1W3_RS13330) or A1W3_RS07725.
- Acetoacetyl-ACP + H+ + NADPH <-> (3R)-3-Hydroxyacyl-[acyl-carrier protein] + NADP+ in the cytosol. 3-oxoacyl-[acyl-carrier-protein] reductase (n-C4:0) (EC 1.1.1.100), encoded by A1W3_RS19365 or A1W3_RS13340.
- (3R)-3-Hydroxyacyl-[acyl-carrier protein] -> But-2-enoyl-[acyl-carrier protein] + H2O in the cytosol. 3-hydroxyacyl-[acyl-carrier-protein] dehydratase (n-C4:0) (EC 4.2.1.59), no gene assigned.
- But-2-enoyl-[acyl-carrier protein] + H+ + NADH -> Butyryl-ACP (n-C4:0ACP) + NAD+ in the cytosol. enoyl-[acyl-carrier-protein] reductase (NADH) (n-C4:0) (EC 1.3.1.9), encoded by A1W3_RS12480.
- 12-methyl-trans-tridec-2-enoyl-ACP + H+ + NADH -> 12-methyl-tridecanoyl-ACP + NAD+ in the cytosol. 12-methyl-trans-tridec-2-enoyl-ACPNAD+ oxidoreductase (A-specific) (EC 1.3.1.9), encoded by A1W3_RS12480.
- 14-methyl-trans-pentadec-2-enoyl-ACP + H+ + NADH -> 14-methyl-pentadecanoyl-ACP + NAD+ in the cytosol. 14-methyl-trans-pentadec-2-enoyl-ACPNAD+ oxidoreductase (A-specific) (EC 1.3.1.9), encoded by A1W3_RS12480.
- 4-methyl-trans-pent-2-enoyl-ACP + H+ + NADH -> 4-methyl-pentanoyl-ACP + NAD+ in the cytosol. 4-methyl-trans-pent-2-enoyl-ACPNAD+ oxidoreductase (A-specific) (EC 1.3.1.9), encoded by A1W3_RS12480.
- 6-methyl-trans-hept-2-enoyl-ACP + H+ + NADH -> 6-methyl-heptanoyl-ACP + NAD+ in the cytosol. 6-methyl-trans-hept-2-enoyl-ACPNAD+ oxidoreductase (A-specific) (EC 1.3.1.9), encoded by A1W3_RS12480.
- 8-methyl-trans-non-2-enoyl-ACP + H+ + NADH -> 8-methyl-nonanoyl-ACP + NAD+ in the cytosol. 8-methyl-trans-non-2-enoyl-ACPNAD+ oxidoreductase (A-specific) (EC 1.3.1.9), encoded by A1W3_RS12480.
- 2-Methylprop-2-enoyl-CoA + H2O -> (S)-3-Hydroxyisobutyryl-CoA in the cytosol. 3-hydroxyacyl-CoA dehydratase (3-hydroxyisobutyryl-CoA) (EC 4.2.1.17), encoded by WP_001591426.1 or A1W3_RS07635 or A1W3_RS00075.
- (R)-3-hydroxybutanoyl-CoA(4-) <-> crotonoyl-CoA(4-) + H2O in the cytosol. 3-hydroxyacyl-CoA ((R)-3-hydroxybutanoyl-CoA) (EC 4.2.1.55), encoded by A1W3_RS19375.
- (S)-3-hydroxybutanoyl-CoA(4-) <-> crotonoyl-CoA(4-) + H2O in the cytosol. 3-hydroxyacyl-CoA dehydratase (3-hydroxybutanoyl-CoA) (EC 4.2.1.17), encoded by A1W3_RS07635 or WP_001591426.1 or A1W3_RS00075.
- 2-methylcrotonoyl-CoA(4-) + H2O <-> (2S,3S)-3-hydroxy-2-methylbutanoyl-CoA(4-) in the cytosol. 2-Methylprop-2-enoyl-CoA (2-Methylbut-2-enoyl-CoA) (EC 4.2.1.17), encoded by A1W3_RS00075 or A1W3_RS07635 or WP_001591426.1.
- (2S,3S)-3-hydroxy-2-methylbutanoyl-CoA(4-) + NAD+ <-> 2-methylacetoacetyl-CoA(4-) + H+ + NADH in the cytosol. 3-hydroxyacyl-CoA dehydrogenase (2-Methylacetoacetyl-CoA) (EC 1.1.1.35), encoded by ((A1W3_RS07635 or A1W3_RS00075) and unknown gene) or (A1W3_RS00075 or A1W3_RS07635).
- ATP + CoA + tetradecanoate (n-C14:0) -> AMP + Diphosphate + Tetradecanoyl-CoA (n-C14:0CoA) in the cytosol. Fatty-Acid- Coenzyme A Ligase (Tetradecanoate) (EC 6.2.1.3), encoded by A1W3_RS10610 or WP_001295492.1.
- ATP + CoA + Hexadecanoate (n-C16:0) -> AMP + Palmitoyl-CoA (n-C16:0CoA) + Diphosphate in the cytosol. C160 Fatty Acid Activation (EC 6.2.1.3), encoded by A1W3_RS10610 or WP_001295492.1.
- ATP + CoA + Hexadecenoate (n-C16:1) <-> AMP + Hexadecenoyl-CoA (n-C16:1CoA) + Diphosphate in the cytosol. Fatty-Acid- Coenzyme A Ligase (Hexadecenoate), encoded by WP_001295492.1 or A1W3_RS10610.
- ATP + CoA + octadecanoate (n-C18:0) -> AMP + Diphosphate + Stearoyl-CoA (n-C18:0CoA) in the cytosol. C180 Fatty Acid Activation (EC 6.2.1.3), encoded by WP_001295492.1 or A1W3_RS10610.
- ATP + CoA + octadecenoate (n-C18:1) -> AMP + Octadecenoyl-CoA (n-C18:1CoA) + Diphosphate in the cytosol. C181 Fatty Acid Activation (EC 6.2.1.3), encoded by WP_001295492.1 or A1W3_RS10610.
- ATP + CoA + Fatty acid (Anteiso-C15:0) <-> fa4coa,Anteiso-C15:0 CoA Anteisopentadecanoyl-CoA + AMP + Diphosphate in the cytosol. fatty-acid--CoA ligase (ANTEISO15) (EC 6.2.1.3), encoded by A1W3_RS10610 or WP_001295492.1.
- ATP + CoA + Fatty acid (Anteiso-C17:0) <-> fa12coa,Anteiso-C17:0 CoA Anteisoheptadecanoyl-CoA + AMP + Diphosphate in the cytosol. fatty-acid--CoA ligase (ANTEISO17) (EC 6.2.1.3), encoded by WP_001295492.1 or A1W3_RS10610.
- ATP + CoA + Fatty acid (Iso-C14:0) <-> AMP + fa1coa,Iso-C14:0 CoA Isotetradecanoyl-CoA + Diphosphate in the cytosol. fatty-acid--CoA ligase (ISO14) (EC 6.2.1.3), encoded by WP_001295492.1 or A1W3_RS10610.
- ATP + CoA + Fatty acid (Iso-C15:0) <-> AMP + fa3coa,Iso-C15:0 CoA Isopentadecanoyl-CoA + Diphosphate in the cytosol. fatty-acid--CoA ligase (ISO15) (EC 6.2.1.3), encoded by A1W3_RS10610 or WP_001295492.1.
- ATP + CoA + Fatty acid (iso-C16:0) <-> AMP + fa6coa,Iso-C16:0 CoA Isohexadecanoyl-CoA + Diphosphate in the cytosol. fatty-acid--CoA ligase (ISO16) (EC 6.2.1.3), encoded by WP_001295492.1 or A1W3_RS10610.
- ATP + CoA + Fatty acid (Iso-C17:0) <-> AMP + fa11coa, Iso-C17:0 CoA Isoheptadecanoyl-CoA + Diphosphate in the cytosol. fatty-acid--CoA ligase (ISO17) (EC 6.2.1.3), encoded by WP_001295492.1 or A1W3_RS10610.
- Acetoacetyl-CoA + H+ + NADH <-> (S)-3-hydroxybutanoyl-CoA(4-) + NAD+ in the cytosol. 3-hydroxyacyl-CoA dehydrogenase (acetoacetyl-CoA) (EC 1.1.1.35), encoded by ((A1W3_RS07635 or A1W3_RS00075) and unknown gene) or (A1W3_RS00075 or A1W3_RS07635).
- 3-Oxohexanoyl-CoA + H+ + NADH <-> (S)-3-Hydroxyhexanoyl-CoA + NAD+ in the cytosol. 3-hydroxyacyl-CoA dehydrogenase (3-oxohexanoyl-CoA) (EC 1.1.1.35), encoded by ((A1W3_RS00075 or A1W3_RS07635) and unknown gene) or (A1W3_RS00075 or A1W3_RS07635).
- 3-Oxooctanoyl-CoA + H+ + NADH <-> (S)-3-Hydroxyoctanoyl-CoA + NAD+ in the cytosol. 3-hydroxyacyl-CoA dehydrogenase (3-oxooctanoyl-CoA) (EC 1.1.1.35), encoded by (unknown gene and (A1W3_RS00075 or A1W3_RS07635)) or (A1W3_RS07635 or A1W3_RS00075).
- (S)-3-Hydroxyoctanoyl-CoA <-> H2O + trans-Oct-2-enoyl-CoA in the cytosol. 3-hydroxyacyl-CoA dehydratase (3-hydroxyoctanoyl-CoA) (EC 4.2.1.17), encoded by A1W3_RS00075 or A1W3_RS07635 or WP_001591426.1.
- 3-Oxodecanoyl-CoA + H+ + NADH <-> (S)-3-Hydroxydecanoyl-CoA + NAD+ in the cytosol. 3-hydroxyacyl-CoA dehydrogenase (3-oxodecanoyl-CoA) (EC 1.1.1.35), encoded by (unknown gene and (A1W3_RS07635 or A1W3_RS00075)) or (A1W3_RS07635 or A1W3_RS00075).
- (S)-3-Hydroxydecanoyl-CoA <-> trans-Dec-2-enoyl-CoA + H2O in the cytosol. 3-hydroxyacyl-CoA dehydratase (3-hydroxydecanoyl-CoA) (EC 4.2.1.17), encoded by A1W3_RS07635 or WP_001591426.1 or A1W3_RS00075.
- 3-Oxododecanoyl-CoA + H+ + NADH <-> (S)-3-Hydroxydodecanoyl-CoA + NAD+ in the cytosol. 3-hydroxyacyl-CoA dehydrogenase (3-oxododecanoyl-CoA) (EC 1.1.1.35), encoded by (unknown gene and (A1W3_RS00075 or A1W3_RS07635)) or (A1W3_RS00075 or A1W3_RS07635).
- (S)-3-Hydroxydodecanoyl-CoA <-> trans-Dodec-2-enoyl-CoA + H2O in the cytosol. 3-hydroxyacyl-CoA dehydratase (3-hydroxydodecanoyl-CoA) (EC 4.2.1.17), encoded by WP_001591426.1 or A1W3_RS07635 or A1W3_RS00075.
- 3-Oxotetradecanoyl-CoA + H+ + NADH <-> (S)-3-Hydroxytetradecanoyl-CoA + NAD+ in the cytosol. 3-hydroxyacyl-CoA dehydrogenase (3-oxotetradecanoyl-CoA) (EC 1.1.1.35), encoded by ((A1W3_RS00075 or A1W3_RS07635) and unknown gene) or (A1W3_RS07635 or A1W3_RS00075).
- (S)-3-Hydroxytetradecanoyl-CoA <-> H2O + trans-Tetradec-2-enoyl-CoA in the cytosol. 3-hydroxyacyl-CoA dehydratase (3-hydroxytetradecanoyl-CoA) (EC 4.2.1.17), encoded by WP_001591426.1 or A1W3_RS07635 or A1W3_RS00075.
- 3-oxopalmitoyl-CoA(4-) + H+ + NADH <-> (S)-3-Hydroxyhexadecanoyl-CoA + NAD+ in the cytosol. 3-hydroxyacyl-CoA dehydrogenase (3-oxohexadecanoyl-CoA) (EC 1.1.1.35), encoded by (unknown gene and (A1W3_RS00075 or A1W3_RS07635)) or (A1W3_RS07635 or A1W3_RS00075).
- (S)-3-Hydroxyhexadecanoyl-CoA <-> H2O + trans-Hexadec-2-enoyl-CoA in the cytosol. 3-hydroxyacyl-CoA dehydratase (3-hydroxyhexadecanoyl-CoA) (EC 4.2.1.17), encoded by A1W3_RS00075 or WP_001591426.1 or A1W3_RS07635.
- (3S)-3-Hydroxyadipyl-CoA + NAD+ -> H+ + NADH + 3-Oxoadipyl-CoA in the cytosol. 3-hydroxyadipyl-CoA dehydrogenase (NADH) (EC 1.1.1.35), encoded by (unknown gene and (A1W3_RS07635 or A1W3_RS00075)) or (A1W3_RS07635 or A1W3_RS00075).
- docosanoylcoa + H2O <-> CoA + Behenic acid + H+ in the cytosol. Palmitoyl Coenzyme A Hydrolase, encoded by A1W3_RS16990 or WP_000419085.1 or A1W3_RS08555.
- H2O + tetracosanoyl-CoA (n-C24:0CoA) <-> CoA + H+ + lignocerate in the cytosol. Palmitoyl Coenzyme A Hydrolase (EC 3.1.2.2), encoded by WP_000419085.1 or A1W3_RS16990 or A1W3_RS08555.
- H2O + nervonyl coenzyme A <-> CoA + H+ + nervonate in the cytosol. RE3237, encoded by A1W3_RS08555 or WP_000419085.1 or A1W3_RS16990.
- 11-cis-eicosenoyl-CoA + H2O <-> Eicosenoic acid + CoA + H+ in the cytosol. RE3238, encoded by A1W3_RS16990 or WP_000419085.1 or A1W3_RS08555.
- cis-13-docosenoyl-CoA + H2O <-> CoA + docosenoic acid (C22:1) + H+ in the cytosol. RE3239, encoded by A1W3_RS08555 or A1W3_RS16990 or WP_000419085.1.